Histidine metabolism in Clostridium merdae
Subsystem of 1958780.3 (emmamglass/ProbioticsAndWomensHealth), a genome-scale metabolic model of Clostridium merdae. It holds 14 reactions and 18 genes.
The model file names no subsystems; reactions are grouped by the subsystem or pathway that their identifiers have in BiGG, VMH, KEGG or MetaCyc, so a group may be only a fragment of its pathway.
The model names genes by KEGG entries, such as blau:DQQ01_11215. These are probably homologs, not this organism's own genes.

1. 4,5-Dihydro-4-oxo-5-imidazolepropanoate hydro-lyase (rxn02085_c), EC 4.2.1.49
   4-Imidazolone-5-propanoate <-> Urocanate + H2O  (cytosol)
   Genes: blau:DQQ01_11215

2. 4-imidazolone-5-propanoate amidohydrolase (rxn01642_c), EC 3.5.2.7
   H2O + 4-Imidazolone-5-propanoate -> N-Formimino-L-glutamate  (cytosol)
   Genes: bpro:PMF13cell1_03208 or sted:SPTER_12830

3. 5-Formiminotetrahydrofolate:L-glutamate N-formiminotransferase (rxn01641_c), EC 2.1.2.5
   5-Formiminotetrahydrofolate + L-Glutamate <-> N-Formimino-L-glutamate + Tetrahydrofolate  (cytosol)
   Genes: ova:OBV_12330 or mgk:FSB76_22990

4. Phosphoribosyladenosine Triphosphate:Pyrophosphate Phosphoribosyltransferase (rxn19213_c), EC 2.4.2.17
   ATP + PRPP -> Phosphoribosyl-ATP + PPi + H+  (cytosol)
   Genes: capr:EQM14_08130 or capr:EQM14_08125

5. Phosphoribosyl-Atp Pyrophosphatase (rxn19898_c), EC 3.6.1.31
   H2O + Phosphoribosyl-ATP -> Phosphoribosyl-AMP + PPi + 2 H+  (cytosol)
   Genes: vff:VITFI_CDS0187 or capr:EQM14_08095

6. 1-(5-phospho-D-ribosyl)-AMP 1,6-hydrolase (rxn30697_c), EC 3.5.4.19
   H2O + Phosphoribosyl-AMP <-> phosphoribosylformiminoaicar-phosphate  (cytosol)
   Genes: vff:VITFI_CDS0187 or ruj:E5Z56_11150

7. 1-(5-Phosphoribosyl)-5-[(5-Phosphoribosylamino)Methylideneamino]Imidazole-4-Carboxamide Ketol-Isomerase (rxn20608_c), EC 5.3.1.16
   phosphoribosylformiminoaicar-phosphate <-> phosphoribulosylformimino-AICAR-phosphate  (cytosol)
   Genes: capr:EQM14_08105

8. GLUTAMIDOTRANS-RXN (rxn19830_c), EC 2.4.2.-, 4.1.3.-, 4.3.2.10
   phosphoribulosylformimino-AICAR-phosphate + L-Glutamine -> D-erythro-imidazol-glycerol-phosphate + AICAR + L-Glutamate + H+  (cytosol)
   Genes: capr:EQM14_06195 or ruk:A4V00_05915

9. 5-Amino-2-oxopentanoate:2-oxoglutarate aminotransferase (rxn38148_c), EC 2.6.1.9
   L-Glutamate + imidazole acetol-phosphate <-> L-histidinol-phosphate + 2-Oxoglutarate  (cytosol)
   Genes: capr:EQM14_08115

10. HISTIDPHOS-RXN (rxn30698_c), EC 3.1.3.15
   H2O + L-histidinol-phosphate -> Phosphate + L-Histidinol  (cytosol)
   Genes: capr:EQM14_08350

11. Histidinol dehydrogenase (rxn19896_c), EC 1.1.1.23
   L-Histidinol + NAD <-> NADH + H+ + L-Histidinal  (cytosol)
   Genes: capr:EQM14_08120

12. Histidinal dehydrogenase (rxn19892_c), EC 1.1.1.23
   L-Histidinal + H2O + NAD <-> L-Histidine + NADH + 2 H+  (cytosol)
   Genes: capr:EQM14_08120

13. L-Histidine Ammonia-Lyase (Urocanate-Forming) (rxn00867_c), EC 4.3.1.3
   L-Histidine -> Urocanate + NH3  (cytosol)
   Genes: cso:CLS_13180

14. D-erythro-1-(Imidazol-4-yl)glycerol 3-phosphate hydro-lyase (rxn30708_c), EC 4.2.1.19
   D-erythro-imidazol-glycerol-phosphate -> imidazole acetol-phosphate + H2O  (cytosol)
   Genes: capr:EQM14_08110

Genes: ova:OBV_12330, mgk:FSB76_22990, capr:EQM14_06195, ruk:A4V00_05915, capr:EQM14_08110, blau:DQQ01_11215, bpro:PMF13cell1_03208, sted:SPTER_12830, capr:EQM14_08130, capr:EQM14_08125, vff:VITFI_CDS0187, capr:EQM14_08095, ruj:E5Z56_11150, capr:EQM14_08120, capr:EQM14_08105, capr:EQM14_08115, capr:EQM14_08350, cso:CLS_13180